One carbon pool by folate in Gardnerella vaginalis 75712
Subsystem of 698951.3 (emmamglass/bacterialvaginosis_interactions), a genome-scale metabolic model of Gardnerella vaginalis 75712. It holds 14 reactions and 9 genes.
The model file names no subsystems; reactions are grouped by the subsystem or pathway that their identifiers have in BiGG, VMH, KEGG or MetaCyc, so a group may be only a fragment of its pathway.
Gene identifiers with a prefix, such as lpil:LIP_0154, appear to be sequence matches in KEGG and can belong to other species.

1. 5-Formyltetrahydrofolate Cyclo-Ligase (rxn32228_c), EC 6.3.3.2
   5-Formyltetrahydrofolate + ATP -> 5-10-Methenyltetrahydrofolate + ADP + Phosphate  (cytosol)
   Genes: lpil:LIP_0154

2. N2-Formyl-N1-(5-phospho-D-ribosyl)glycinamide formyltransferase (rxn35343_c), EC 2.1.2.2
   2 H+ + Tetrahydrofolate + N-Formyl-GAR <-> H2O + 5-10-Methenyltetrahydrofolate + GAR  (cytosol)
   Genes: gvh:HMPREF9231_0696

3. Methenyltetrahydrofolate Cyclohydrolase (rxn35246_c), EC 3.5.4.9
   H+ + 10-Formyltetrahydrofolate <-> H2O + 5-10-Methenyltetrahydrofolate  (cytosol)
   Genes: gvg:HMPREF0421_20985

4. Methylenetetrahydrofolate Dehydrogenase (Nadp+) (rxn32777_c), EC 1.5.1.5
   NADPH + 5-10-Methenyltetrahydrofolate <-> NADP + 5-10-Methylenetetrahydrofolate  (cytosol)
   Genes: gvg:HMPREF0421_20985

5. 5-Methyltetrahydrofolate:Nad+ Oxidoreductase (rxn35346_c), EC 1.5.1.20
   5-10-Methylenetetrahydrofolate + NADH + H+ <-> NAD + 5-Methyltetrahydrofolate  (cytosol)
   Genes: gvh:HMPREF9231_0818

6. 5,10-methylenetetrahydrofolate reductase (FADH)-(NADP) (rxn31870_c), EC 1.5.1.20
   NADPH + H+ + 5-10-Methylenetetrahydrofolate <-> NADP + 5-Methyltetrahydrofolate  (cytosol)
   Genes: gvh:HMPREF9231_0818

7. 5,6,7,8-Tetrahydrofolate:Nadp+ Oxidoreductase (rxn12649_c), EC 1.5.1.3
   Folate + 2 NADPH + 2 H+ <-> 2 NADP + Tetrahydrofolate  (cytosol)
   Genes: gvg:HMPREF0421_20548

8. 5,6,7,8-tetrahydrofolate:NADP+ oxidoreductase (rxn30104_c), EC 1.5.1.3
   NADP + Tetrahydrofolate <-> NADPH + H+ + Dihydrofolate  (cytosol)
   Genes: gvg:HMPREF0421_20548

9. Dihydrofolate:NAD+ oxidoreductase (rxn01601_c), EC 1.5.1.3
   Dihydrofolate + NAD <-> NADH + H+ + Folate  (cytosol)
   Genes: gvg:HMPREF0421_20548

10. 5,6,7,8-Tetrahydrofolate:NAD+ oxidoreductase (rxn14120_c), EC 1.5.1.3
   2 NAD + Tetrahydrofolate <-> 2 NADH + 2 H+ + Folate  (cytosol)
   Genes: gvg:HMPREF0421_20548

11. Dihydrofolate:NADP+ oxidoreductase (rxn01602_c), EC 1.5.1.3
   NADP + Dihydrofolate <-> NADPH + H+ + Folate  (cytosol)
   Genes: gvg:HMPREF0421_20548

12. 5,6,7,8-Tetrahydrofolate:NAD+ oxidoreductase (rxn32434_c), EC 1.5.1.3
   NADH + H+ + Dihydrofolate <-> NAD + Tetrahydrofolate  (cytosol)
   Genes: gvg:HMPREF0421_20548

13. Formate--Tetrahydrofolate Ligase (rxn31923_c), EC 6.3.4.3
   ATP + Formate + Tetrahydrofolate <-> ADP + Phosphate + 10-Formyltetrahydrofolate  (cytosol)
   Genes: gvg:HMPREF0421_20275

14. 10-Formyltetrahydrofolate:L-methionyl-tRNA N-formyltransferase (rxn30128_c), EC 2.1.2.9
   L-Methionyl-tRNA + 10-Formyltetrahydrofolate <-> N-Formylmethionyl-tRNA + H+ + Tetrahydrofolate  (cytosol)
   Genes: thep:DYI95_004580 or tmr:Tmar_0918 or gvg:HMPREF0421_20794